# Carbon fixation pathways in prokaryotes - Candidatus Moranella endobia PCVAL
KEGG pathway meo00720
Organism: Candidatus Moranella endobia PCVAL (Prokaryotes > Bacteria > Enterobacteria > Moranella)
Derived from the reference map by orthology, which does not show that the pathway is active here.
Only part of this genome's gene assignments is listed here.
Class: Metabolism > Energy metabolism

Carbon fixation is an important pathway for autotrophs living in various environments. Plants and cyanobacteria fix CO2 as organic compounds using solar energy mainly by the reductive pentose phosphate cycle (also called Calvin cycle, Calvin-Benson cycle, or Calvin-Benson-Bassham cycle). There are, at least, five additional carbon fixation pathways known to exist in autotrophic bacteria and archaea, which differ in reducing compounds, energy source, and oxygen sensitivity of enzymes. (i) The reductive citric acid cycle (Arnon-Buchanan cycle) is found in microaerophiles and anaerobes, such as green sulfur bacteria. In one complete turn of this cycle, four molecules of CO2 are fixed by the enzymes that are sensitive to oxygen, resulting in the production of one molecule of oxaloacetate, which is itself an intermediate of the cycle. (ii) The reductive acetyl-CoA pathway (Wood-Ljungdahl pathway) is found in strictly anaerobic bacteria and archaea (Proteobacteria, Planctomycetes, Spirochaetes, and Euryarchaeota), some of which are methane-forming. A bifunctional enzyme, carbon monoxide dehydrogenase/acetyl-CoA synthase, catalyzes the reactions from CO2 to CO and from CO2 to a methyl group, and then to generate acetyl-CoA. (iii) The 3-hydroxypropionate bicycle is found in some green non-sulphur bacteria of the family Chloroflexaceae. In one complete turn of this bicycle, three molecules of bicarbonate are converted into one molecule of pyruvate. In addition, this bicycle provides the secondary benefit of useful intermediates for biosynthesis: acetyl-CoA, glyoxylate, and succinyl-CoA. (iv) The hydroxypropionate-hydroxybutyrate cycle is found in aerobic Crenarchaeota, Acidianus, Metallosphaera, and Sulfolobales. Some of the intermediates and the carboxylation reactions are the same as in the 3-hydroxypropionate bicycle. One complete turn of this cycle generates two molecules of acetyl-CoA, one of which is reutilized in the the cycle and the other is removed for cell material biosynthesis. (v) The dicarboxylate-hydroxybutyrate cycle was named after its intermediates: succinate (a kind of dicarboxylate) and hydroxybutyrate. This cycle has been found only in Ignicoccus hospitals, a strictly anaerobic hyperthermophilic archaea. Recent genome study suggests that this cycle may exist in Desulfurococcales (to which Ignicoccus belongs) and Thermoproteales (a taxon close to the origin of archaea). The first half of the cycle, from acetyl-CoA to succinate-CoA, corresponds to the reductive citric acid cycle and the latter half of the cycle, from succinate-CoA to two molecules of acetyl-CoA, corresponds to the hydroxypropionate-hydroxybutyrate cycle.

## Phosphate acetyltransferase-acetate kinase pathway, acetyl-CoA => acetate (module M00579, complete in this genome)
Step 1: Acetyl-CoA <=> Acetyl phosphate. Acetyl-CoA + Orthophosphate <=> CoA + Acetyl phosphate (R00230, EC 2.3.1.8). Catalysed by phosphate acetyltransferase: pta (MPC_200).
Step 2: Acetyl phosphate <=> Acetate. ATP + Acetate <=> ADP + Acetyl phosphate (R00315, EC 2.7.2.1). Catalysed by acetate kinase: ackA (MPC_201).

## Further reactions
  Acetyl-CoA => Malonyl-CoA. ATP + Acetyl-CoA + HCO3- <=> ADP + Orthophosphate + Malonyl-CoA (R00742, EC 6.4.1.2). Catalysed by acetyl-CoA carboxylase, biotin carboxylase subunit: accC (MPC_068); acetyl-CoA carboxylase carboxyl transferase subunit alpha: accA (MPC_174); acetyl-CoA carboxylase carboxyl transferase subunit beta: accD (MPC_450); acetyl-CoA carboxylase biotin carboxyl carrier protein: accB (MPC_067).
  Acetyl-CoA => Pyruvate. 2 Reduced ferredoxin + Acetyl-CoA + CO2 + 2 H+ <=> 2 Oxidized ferredoxin + Pyruvate + CoA (R01196, EC 1.2.7.1). Catalysed by pyruvate-ferredoxin/flavodoxin oxidoreductase: ydbK (MPC_056).
  Acetyl-CoA => Pyruvate. Pyruvate + CoA + Oxidized flavodoxin <=> Acetyl-CoA + CO2 + Reduced flavodoxin (R10866, EC 1.2.8.1). Catalysed by pyruvate-ferredoxin/flavodoxin oxidoreductase: ydbK.
  Succinate => Succinyl-CoA. ATP + Succinate + CoA <=> ADP + Orthophosphate + Succinyl-CoA (R00405, EC 6.2.1.5). Catalysed by succinyl-CoA synthetase alpha subunit: sucD (MPC_398); succinyl-CoA synthetase beta subunit: sucC (MPC_397).

## Modules complete in this genome
  Phosphate acetyltransferase-acetate kinase pathway, acetyl-CoA => acetate (M00579)
